L-lysine degradation V in an organism or community that the file does not name
Subsystem of filtered-Reactions.tbl (DriesClose/Validation-PaRMMoSaHN), a genome-scale metabolic model of an organism or community that the file does not name. It holds 4 reactions and 3 genes.

reaction | equation | compartment | EC | gene rule | PMID
rxn02224_c0: L-2-Aminoadipate-6-semialdehyde:NAD(P)+ 6-oxidoreductase | PPi + alpha-Aminoadipoyl-C6-AMP → ATP + L-2-Aminoadipate | cytosol | 1.2.1.31 | OCPOBL_06040 | -
rxn01423_c0: L-2-Aminoadipate:2-oxoglutarate aminotransferase | 2-Oxoglutarate + L-2-Aminoadipate ⇌ L-Glutamate + 2-Oxoadipate | cytosol | 2.6.1.39 | OCPOBL_06620 or OCPOBL_06625 | -
rxn02226_c0: L-2-Aminoadipate-6-semialdehyde:NAD+ 6-oxidoreductase | H2O + NAD + 2-Aminoadipate 6-semialdehyde ⇌ 2 H+ + NADH + L-2-Aminoadipate | cytosol | 1.2.1.31 | OCPOBL_06040 | -
rxn02227_c0: L-2-Aminoadipate-6-semialdehyde:NADP+ 6-oxidoreductase | H2O + NADP + 2-Aminoadipate 6-semialdehyde ⇌ 2 H+ + NADPH + L-2-Aminoadipate | cytosol | 1.2.1.31 | OCPOBL_06040 | -